A KEGG organism pathway
Organism: Treponema pallidum subsp. pallidum Sea 81-4 (Prokaryotes > Bacteria > Spirochaetota > Treponema)
Genes are placed on KEGG's reference pathway by orthology. The organism may not use every step.
Only part of this genome's gene assignments is listed here.

[Genes]
  TPSea814_000379: preprotein translocase subunit SecA [K03070; EC 7.4.2.8]
  secD (TPSea814_000410): preprotein translocase subunit SecD [K03072]
  secE (TPSea814_000235): preprotein translocase subunit SecE [K03073]
  secF (TPSea814_000411): preprotein translocase subunit SecF [K03074]
  secG (TPSea814_000536): preprotein translocase subunit SecG [K03075]
  secY (TPSea814_000208): preprotein translocase subunit SecY [K03076]
  TPSea814_000185: signal peptidase I [K03100; EC 3.4.21.89]
  TPSea814_000926: signal peptidase I [K03100; EC 3.4.21.89]
  lspA (TPSea814_000978): signal peptidase II [K03101; EC 3.4.23.36]
  TPSea814_000416: signal recognition particle protein [K03106; EC 3.6.5.4]

The pathway described above: Protein export - Treponema pallidum subsp. pallidum Sea 81-4
KEGG pathway tpas03060
Class: Genetic Information Processing > Folding, sorting and degradation
